Genome-scale model of Yarrowia lipolytica W29 (yhong075-sketch/iyali26_gem): Alanine, aspartate and glutamate metabolism
Organism: Yarrowia lipolytica
14 reactions and 12 genes.

reaction | equation | compartment | EC | gene rule | PMID
R9: 1-pyrroline-5-carboxylate dehydrogenase | 1-pyrroline-5-carboxylate + 2 H2O + NAD + H+_p+1 -> L-glutamate + NADH | mitochondria | 1.2.1.88 | YALI1_B12993g [YALI1B12993g] | -
R162: aspartate transaminase | 2-oxoglutarate + L-aspartate <-> L-glutamate + oxaloacetate | mitochondria | 2.6.1.1 | YALI1_B03198g [YALI1B03198g] or YALI1_F36966g [YALI1F36966g] | -
R502: L-alanine transaminase | 2-oxoglutarate + L-alanine <-> pyruvate + L-glutamate | mitochondria | 2.6.1.2, 2.6.1.1, 2.6.1.5 | YALI1_D08125g [YALI1D08125g] | -
R163: aspartate transaminase | 2-oxoglutarate + L-aspartate <-> L-glutamate + oxaloacetate | peroxisome | 2.6.1.1 | YALI1_B03198g [YALI1B03198g] or YALI1_F36966g [YALI1F36966g] | -
R2007: 3-oxalomalate glyoxylate-lyase (oxaloacetate-forming) | 3-oxalomalate + 3 H+_p+1 <-> glyoxylate + oxaloacetate | cytoplasm | 4.1.3.13 | - | -
R128: alanine glyoxylate aminotransferase | L-alanine + glyoxylate -> pyruvate + L-glycine | cytoplasm | 2.6.1.44 | YALI1_E19852g [YALI1E19852g] | -
R161: aspartate transaminase | 2-oxoglutarate + L-aspartate <-> L-glutamate + oxaloacetate | cytoplasm | 2.6.1.1 | YALI1_B03198g [YALI1B03198g] or YALI1_F36966g [YALI1F36966g] | -
R329: glutamate dehydrogenase (NAD) | H2O + L-glutamate + NAD -> ammonium + 2-oxoglutarate + NADH | cytoplasm | 1.4.1.2, 1.4.1.14, 1.4.1.3, 1.4.1.4 | COBRAProtein363 [YALI1E11943g] | -
R330: glutamate dehydrogenase (NADP) | H+_p+1 + ammonium + NADPH + 2-oxoglutarate -> H2O + NADP(+)_C21H28N7O17P3 + L-glutamate | cytoplasm | 1.4.1.4, 1.4.1.13, 1.4.1.3 | YALI1_F23664g [YALI1F23664g] | -
R334: glutamine synthetase | ammonium + L-glutamate + ATP -> phosphate + L-glutamine + ADP | cytoplasm | 6.3.1.2 | COBRAProtein367 [YALI1F00821g] | -
R156: asparagine synthase (glutamine-hydrolysing) | H2O + L-glutamine + ATP + L-aspartate -> L-glutamate + AMP + diphosphate + L-asparagine | cytoplasm | 6.3.5.4 | YALI1_A13454g [YALI1A13454g] or YALI1_F35822g [YALI1F35822g] | -
R2081: L-Glutamate:ammonia ligase (ADP-forming) | ammonium + L-glutamate + ATP -> phosphate + L-glutamine + ADP | cytoplasm | 6.3.1.2 | YALI1_D16151g [YALI1D16151g] or COBRAProtein367 [YALI1F00821g] | -
R331: glutamate synthase (NADH2) | 2-oxoglutarate + NADH + L-glutamine -> 2 L-glutamate + NAD | cytoplasm | 1.4.1.14 | YALI1_B26112g [YALI1B26112g] | -
R333: glutaminase | H2O + L-glutamine -> ammonium + L-glutamate | cytoplasm | 3.5.1.2, 1.4.1.13, 1.4.1.14, 1.4.7.1, 2.6.1.85 | - | -